Ether lipid metabolism - Burkholderia sp. MS455
KEGG pathway buv00565
Organism: Burkholderia sp. MS455 (Prokaryotes > Bacteria > Betaproteobacteria > Burkholderia)
Derived from the reference map by orthology, which does not show that the pathway is active here.
Only part of this genome's gene assignments is listed here.
Class: Metabolism > Lipid metabolism

Reactions
* O-1-Alk-1-enyl-2-acyl-sn-glycero-3-phosphoethanolamine => 1-Alkenyl-2-acylglycerol. O-1-Alk-1-enyl-2-acyl-sn-glycero-3-phosphoethanolamine + H2O <=> 1-Alkenyl-2-acylglycerol + Ethanolamine phosphate (R07381, EC 3.1.4.3). Catalysed by phospholipase C: FPJ27_19150.
